Path2Models BMID000000141367: C5-Branched dibasic acid metabolism
Organism: Methanobrevibacter ruminantium (strain ATCC 35063 / DSM 1093 / JCM 13430 / M1)
6 reactions and 13 genes.
The model assigns no subsystems; reactions are grouped by the KEGG pathway of their KEGG reaction, so a group may be only a fragment of its pathway. Arrows are two-way because the pipeline did not curate directions.

1. R03898, EC 4.2.1.35
   H2O + citraconate(2-) <-> D-erythro-3-methylmalate(2-)  (intracellular)
   Genes: MRU_RS00530 or hacA or hacB

2. (2R,3S)-3-methylmalate:NAD+ oxidoreductase, EC 1.1.1.85, 1.1.1.n5
   NADH(2-) + CO(2) + 2-oxobutanoate <-> D-erythro-3-methylmalate(2-) + NAD(+)  (intracellular)
   Genes: MRU_RS00525

3. (R)-2-Methylmalate hydro-lyase, EC 4.2.1.35
   H2O + citraconate(2-) <-> D-citramalate(2-)  (intracellular)
   Genes: MRU_RS00530 or hacA or hacB or MetaCyc_GHDG_106_MONOMER

4. pyruvate:pyruvate acetaldehydetransferase (decarboxylating), EC 2.2.1.6, 4.1.3.18
   H(+) + 2 pyruvate <-> CO(2) + 2-acetyllactate  (intracellular)
   Genes: MRU_RS02085 or ilvN or MRU_RS11265 or MetaCyc_GHDG_433_MONOMER or MetaCyc_GHDG_2175_MONOMER or MetaCyc_GHDG_2176_MONOMER

5. Itaconate:CoA ligase (ADP-forming), EC 6.2.1.5
   CoA + itaconate(2-) + ATP <-> itaconyl-CoA(5-) + ADP + phosphate  (intracellular)
   Genes: sucD or sucC

6. R03897
   H2O + citraconate(2-) <-> β-methyl-D-malate  (intracellular)
   Genes: MetaCyc_GHDG_106_MONOMER

Genes: MRU_RS00530, hacA, hacB, MRU_RS00525, MetaCyc_GHDG_106_MONOMER, MRU_RS02085, ilvN, MRU_RS11265, MetaCyc_GHDG_433_MONOMER, MetaCyc_GHDG_2175_MONOMER, MetaCyc_GHDG_2176_MONOMER, sucD, sucC